Benzoate degradation in Corynebacterium diphtheriae
Subsystem of 1717.498 (emmamglass/PATHGENN), a genome-scale metabolic model of Corynebacterium diphtheriae. It holds 4 reactions and 4 genes.
The model file names no subsystems; reactions are grouped by the subsystem or pathway that their identifiers have in BiGG, VMH, KEGG or MetaCyc, so a group may be only a fragment of its pathway.
Gene identifiers with a prefix, such as cbw:RR42_s3042, appear to be sequence matches in KEGG and can belong to other species.

- 3-Hydroxypimelyl-CoA + NAD <=> 3-Ketopimelyl-CoA + NADH + H+ in the cytosol. 3-hydroxypimeloyl-CoA:NAD+ oxidoreductase (EC 1.1.1.259), encoded by cbw:RR42_s3042.
- 4-Carboxy-4-hydroxy-2-oxoadipate <=> 4-Oxalomesaconate + H2O in the cytosol. 2-Hydroxy-4-oxobutane-1,2,4-tricarboxylate 2,3-hydro-lyase (EC 4.2.1.83), encoded by sti:Sthe_2849.
- 4-Carboxymuconolactone + H+ => 3-oxoadipate-enol-lactone + CO2 in the cytosol. 4-Carboxymuconolactone carboxy-lyase (EC 4.1.1.44), encoded by cdip:ERS451417_01385.
- 3-oxoadipate-enol-lactone + H2O <=> 3-Oxoadipate + H+ in the cytosol. 4-Carboxymethylbut-3-en-4-olide enol-lactonohydrolase (EC 3.1.1.24), encoded by scya:EJ357_45250.